AGORA2 Escherichia coli O111 H8 str CVM9634: Nucleotide interconversion
Organism: Escherichia coli O111 H8 str CVM9634
76 reactions and 47 genes.

reaction | equation | compartment | EC | gene rule | PMID
23PDE2: 2,3-Cyclic UMP 3-nucleotidohydrolase | 2,3-cyclic UMP(1-) + H2O -> 3-UMP(2-) + H+ | cytosol | 3.1.4.16 | BC62_RS05670 | -
23PDE4: 2,3-Cyclic CMP 3-nucleotidohydrolase | 2,3-Cyclic CMP + H2O -> 3-cmp + H+ | cytosol | 3.1.4.16 | BC62_RS05670 | -
23PDE7: 2,3-Cyclic AMP 3-nucleotidohydrolase | 2,3-Cyclic AMP + H2O -> 3-AMP(2-) + H+ | cytosol | 3.1.4.16 | BC62_RS05670 | -
23PDE9: 2,3-Cyclic GMP 3-nucleotidohydrolase | 2,3-Cyclic GMP + H2O -> 3-GMP + H+ | cytosol | 3.1.4.16 | BC62_RS05670 | -
ADK1: Adenylate Kinase | AMP + ATP <-> 2 ADP | cytosol | 2.7.4.3 | 1165944.3.4542_17.peg | -
ADK2: adenylate kinase (Inorganic triphosphate) | AMP + triphosphate(5-) <-> ADP + Diphosphate | cytosol | 2.7.4.3 | BC62_RS24325 | -
ADK3: Adentylate Kinase (GTP) | AMP + GTP <-> ADP + GDP | cytosol | 2.7.4.10, 2.7.4.4 | 1165944.3.4542_17.peg | -
ADNCYC: Adenylate Cyclase | ATP -> 3,5-cyclic AMP(1-) + Diphosphate | cytosol | 4.6.1.1 | (BC62_RS08295 or BC62_RS19010) or (BC62_RS08295 or BC62_RS19010) | -
ADPRDP: ADPribose Diphosphatase | ADPribose + H2O -> AMP + 2 H+ + alpha-D-Ribose 5-phosphate | cytosol | 3.6.1.13 | BC62_RS04515 | -
AMPN: AMP nucleosidase | AMP + H2O -> Adenine + alpha-D-Ribose 5-phosphate | cytosol | 3.2.2.4 | BC62_RS28605 | -
PUNP1: Purine-Nucleoside Phosphorylase (Adenosine) | Adenosine + phosphate <-> Adenine + alpha-D-Ribose 1-phosphate | cytosol | 2.4.2.1 | BC62_RS01415 or BC62_RS17695 | -
PUNP7: Purine-Nucleoside Phosphorylase (Xanthosine) | phosphate + xanthosine <-> alpha-D-Ribose 1-phosphate + Xanthine | cytosol | 2.4.2.-, 2.4.2.1 | BC62_RS01415 or BC62_RS17695 | -
AP4AH: Ap4A hydrolase | P(1),P(4)-bis(5-adenosyl) tetraphosphate(4-) + H2O -> 2 ADP + 2 H+ | cytosol | 3.6.1.41 | BC62_RS00765 | -
BPNT: 3, 5-Bisphosphate Nucleotidase | H2O + adenosine 3,5-bismonophosphate(4-) -> AMP + phosphate | cytosol | 3.1.3.7, 3.1.3.97 | BC62_RS05665 | -
CYTDK1: ATPcytidine 5-Phosphotransferase | ATP + Cytidine -> ADP + CMP + H+ | cytosol | 2.7.1.213, 2.7.1.48 | BC62_RS16810 | -
CYTDK2: cytidine kinase (GTP) | Cytidine + GTP -> CMP + GDP + H+ | cytosol | 2.7.1.213, 2.7.1.48 | BC62_RS16810 | -
CYTK1: Cytidylate Kinase (CMP) | ATP + CMP <-> ADP + CDP | cytosol | 2.7.4.14, 2.7.4.25 | BC62_RS27730 | -
ADK5: adenylate kinase (CTP) | AMP + CTP <-> ADP + CDP | cytosol | - | 1165944.3.4542_17.peg | -
NDPK3: Nucleoside-Diphosphate Kinase (ATP:CDP) | ATP + CDP <-> ADP + CTP | cytosol | 2.7.4.6 | BC62_RS25030 | -
DCTPD2: dCTP deaminase | CTP + H2O + H+ -> Ammonium + UTP | cytosol | 3.5.4.13 | BC62_RS16815 | -
CTPS1: CTP Synthase (NH3) | ATP + Ammonium + UTP -> ADP + CTP + 2 H+ + phosphate | cytosol | 6.3.4.2 | BC62_RS25985 | -
RNTR3: ribonucleoside-triphosphate reductase (CTP) | CTP + Reduced thioredoxin -> dCTP + H2O + Oxidized thioredoxin | cytosol | 1.17.4.2 | BC62_RS05555 | -
ADK8: adenylate kinase (dCTP) | AMP + dCTP <-> ADP + dCDP | cytosol | - | 1165944.3.4542_17.peg | -
CYTK2: Cytidylate Kinase (dCMP) | ATP + dCMP <-> ADP + dCDP | cytosol | 2.7.4.13, 2.7.4.14, 2.7.4.25 | BC62_RS27730 | -
NDPK7: Nucleoside-Diphosphate Kinase (ATP:dCDP) | ATP + dCDP <-> ADP + dCTP | cytosol | 2.7.4.6 | BC62_RS25030 | -
DCTPD: dCTP deaminase | dCTP + H2O + H+ -> dUTP + Ammonium | cytosol | 3.5.4.13 | BC62_RS16815 | -
ADK11: adenylate kinase (dUTP) | AMP + dUTP <-> ADP + dUDP | cytosol | - | 1165944.3.4542_17.peg | -
NDPK6: Nucleoside-Diphosphate Kinase (ATP:dUDP) | ATP + dUDP <-> ADP + dUTP | cytosol | 2.7.4.6 | BC62_RS25030 | -
CYTDK4: UTPcytidine 5-phosphotransferase | Cytidine + UTP -> CMP + H+ + UDP | cytosol | 2.7.1.48 | BC62_RS16810 | -
NDPK2: Nucleoside-Diphosphate Kinase (ATP:UDP) | ATP + UDP <-> ADP + UTP | cytosol | 2.7.4.6 | 1165944.3.4677_16.peg | -
RNTR4: ribonucleoside-triphosphate reductase (UTP) | Reduced thioredoxin + UTP -> dUTP + H2O + Oxidized thioredoxin | cytosol | 1.17.4.2 | BC62_RS05555 | -
UTPATPT: Uridine triphosphate:AMP phosphotransferase | AMP + UTP <-> ADP + UDP | cytosol | 2.7.4.10 | 1165944.3.4542_17.peg | -
RNDR3: Ribonucleoside-Diphosphate Reductase (CDP) | CDP + Reduced thioredoxin -> dCDP + H2O + Oxidized thioredoxin | cytosol | 1.17.4.1 | BC62_RS06350 or (BC62_RS25430 and BC62_RS25420 and BC62_RS25425) or BC62_RS06355 | -
DGK1: Deoxyguanylate Kinase (dGMP:ATP) | ATP + dGMP <-> ADP + dGDP | cytosol | 2.7.4.12, 2.7.4.13, 2.7.4.8 | BC62_RS12730 or BC62_RS23520 | -
ADK9: adenylate kinase (dGTP) | AMP + dGTP <-> ADP + dGDP | cytosol | - | 1165944.3.4542_17.peg | -
NDPK5: Nucleoside-Diphosphate Kinase (ATP:dGDP) | ATP + dGDP <-> ADP + dGTP | cytosol | 2.7.4.6 | BC62_RS25030 | -
DURIK1: Deoxyuridine Kinase (ATP:Deoxyuridine) | ATP + Deoxyuridine -> ADP + dUMP + H+ | cytosol | 2.7.1.145, 2.7.1.21 | BC62_RS20935 | -
TMDS: Thymidylate Synthase | dUMP + 5,10-Methylenetetrahydrofolate -> 7,8-Dihydrofolate + dTMP | cytosol | 2.1.1.45 | 1165944.3.1015_20.peg or 1165944.3.1806_20.peg | -
DTMPK: DTMP Kinase | ATP + dTMP -> ADP + dTDP | cytosol | 2.7.4.12, 2.7.4.13, 2.7.4.9 | BC62_RS07440 | -
ADK10: adenylate kinase (dTTP) | AMP + dTTP <-> ADP + dTDP | cytosol | - | 1165944.3.4542_17.peg | -
NDPK4: Nucleoside-Diphosphate Kinase (ATP:dTDP) | ATP + dTDP <-> ADP + dTTP | cytosol | 2.7.4.6 | BC62_RS25030 | -
DURIPP: Deoxyuridine Phosphorylase | Deoxyuridine + phosphate <-> 2-Deoxy-D-ribose 1-phosphate + uracil | cytosol | 2.4.2.1, 2.4.2.2, 2.4.2.3, 2.4.2.4 | BC62_RS01415 | -
GTPDPDP: guanosine-5-triphosphate,3-diphosphate diphosphatase | Guanosine 3-diphosphate 5-triphosphate + H2O -> H+ + phosphate + Guanosine 3,5-bis(diphosphate) | cytosol | 3.6.1.40 | BC62_RS08440 | -
PPGPPDP: guanosine-3,5-bis(diphosphate) 3-diphosphatase | H2O + Guanosine 3,5-bis(diphosphate) -> GDP + Diphosphate | cytosol | 3.1.7.2 | BC62_RS26005 or BC62_RS23510 | -
INSH: Inosine hydrolase | H2O + Inosine -> Hypoxanthine + D-ribose | cytosol | 3.2.2.8 | BC62_RS01170 or BC62_RS16000 | -
HXAND: hypoxanthine dehydrogenase | H2O + Hypoxanthine + NAD+ -> H+ + NADH + Xanthine | cytosol | 1.17.1.4 | BC62_RS09685 or BC62_RS09690 or BC62_RS09695 | -
NDPK1: Nucleoside-Diphosphate Kinase (ATP:GDP) | ATP + GDP <-> ADP + GTP | cytosol | 2.7.4.6 | BC62_RS25030 | -
NTD6: 5-Nucleotidase (dAMP) | dAMP(2-) + H2O -> 2-deoxyadenosine + phosphate | cytosol | 3.1.3.5, 3.1.3.89 | BC62_RS24295 | -
DADA: Deoxyadenosine Deaminase | 2-deoxyadenosine + H2O + H+ -> Deoxyinosine + Ammonium | cytosol | 3.5.4.4 | BC62_RS27385 | -
NTD7: 5-Nucleotidase (AMP) | AMP + H2O -> Adenosine + phosphate | cytosol | 3.1.3.5 | BC62_RS24295 | -
NTD8: 5-Nucleotidase (dGMP) | dGMP + H2O -> Deoxyguanosine + phosphate | cytosol | 3.1.3.5, 3.1.3.89 | BC62_RS24295 | -
RNDR1: Ribonucleoside-Diphosphate Reductase (ADP) | ADP + Reduced thioredoxin -> dADP + H2O + Oxidized thioredoxin | cytosol | 1.17.4.1 | BC62_RS06350 or (BC62_RS25430 and BC62_RS25420 and BC62_RS25425) or BC62_RS06355 | -
ADK7: adenylate kinase (dATP) | AMP + dATP <-> ADP + dADP | cytosol | - | 1165944.3.4542_17.peg | -
GK2: guanylate kinase (GMPdATP) | dATP + GMP <-> dADP + GDP | cytosol | 2.7.4.8 | BC62_RS12730 or BC62_RS23520 | -
NDPK8: Nucleoside-Diphosphate Kinase (ATP:dADP) | ATP + dADP <-> ADP + dATP | cytosol | 2.7.4.6 | BC62_RS25030 | -
r0345: ATP:AMP Phosphotransferase Ec:2.7.4.11 | ATP + dAMP(2-) <-> ADP + dADP | cytosol | 2.7.4.11 | BC62_RS24325 | -
RNDR2: Ribonucleoside-Diphosphate Reductase (GDP) | GDP + Reduced thioredoxin -> dGDP + H2O + Oxidized thioredoxin | cytosol | 1.17.4.1 | BC62_RS06350 or (BC62_RS25425 and BC62_RS25420 and BC62_RS25430) or BC62_RS06355 | -
RNDR4: Ribonucleoside-Diphosphate Reductase (UDP) | Reduced thioredoxin + UDP -> dUDP + H2O + Oxidized thioredoxin | cytosol | 1.17.4.1 | BC62_RS06350 or (BC62_RS25425 and BC62_RS25420 and BC62_RS25430) or BC62_RS06355 | -
RNTR1: ribonucleoside-triphosphate reductase (ATP) | ATP + Reduced thioredoxin -> dATP + H2O + Oxidized thioredoxin | cytosol | 1.17.4.2 | BC62_RS05555 | -
RNTR2: ribonucleoside-triphosphate reductase (GTP) | GTP + Reduced thioredoxin -> dGTP + H2O + Oxidized thioredoxin | cytosol | 1.17.4.2 | BC62_RS05555 | -
SADT: Sulfate Adenylyltransferase | ATP + H+ + sulfate -> 5-adenylyl sulfate(2-) + Diphosphate | cytosol | 2.7.7.4 | 1165944.3.4841_9.peg or 1165944.3.4842_10.peg | -
ADSK: Adenylyl-Sulfate Kinase | 5-adenylyl sulfate(2-) + ATP -> ADP + H+ + Phosphoadenosine phosphosulfate | cytosol | 2.7.1.25 | 1165944.3.4840.peg | -
TMDK1: Thymidine Kinase (ATP:Thymidine) | ATP + Thymidine -> ADP + dTMP + H+ | cytosol | 2.7.1.145, 2.7.1.21 | BC62_RS20935 | -
UMPK: UMP Kinase | ATP + UMP <-> ADP + UDP | cytosol | 2.7.4.14, 2.7.4.22, 2.7.4.4 | - | -
ADSS: Adenylosuccinate Synthase | L-aspartate + GTP + IMP -> N6-(1,2-Dicarboxyethyl)-AMP + GDP + 2 H+ + phosphate | cytosol | 6.3.4.4 | 1165944.3.4194.peg | -
CYTDK3: ITPcytidine 5-phosphotransferase | Cytidine + ITP(3-) -> CMP + H+ + IDP(3-) | cytosol | 2.7.4.14 | BC62_RS27730 | -
NDPK9: Nucleoside-Diphosphate Kinase (ATP:IDP) | ATP + IDP(3-) <-> ADP + ITP(3-) | cytosol | 2.7.4.6 | BC62_RS25030 | -
GK1: Guanylate Kinase (GMP:ATP) | ATP + GMP <-> ADP + GDP | cytosol | 2.7.4.8 | BC62_RS12730 or BC62_RS23520 | -
GMPR: GMP Reductase | GMP + 2 H+ + NADPH -> IMP + NADP+ + Ammonium | cytosol | 1.7.1.7 | 1165944.3.105.peg | -
IMPD: IMP Dehydrogenase | H2O + IMP + NAD+ -> H+ + NADH + Xanthosine 5-phosphate | cytosol | 1.1.1.205 | 1165944.3.4688_19.peg | -
GMPS2: GMP Synthase | ATP + L-glutamine + H2O + Xanthosine 5-phosphate -> AMP + L-glutamate + GMP + 2 H+ + Diphosphate | cytosol | 6.3.5.2 | 1165944.3.4687_17.peg | -
NTD9: 5-Nucleotidase (GMP) | GMP + H2O -> Guanosine + phosphate | cytosol | 3.1.3.5 | BC62_RS24295 | -
GNNUC: Guanosine ribohydrolase | Guanosine + H2O -> Guanine + D-ribose | cytosol | 3.2.2.1 | BC62_RS01170 or BC62_RS16000 | -
GSNK: guanosine kinase | ATP + Guanosine -> ADP + GMP + H+ | cytosol | 2.7.1.73 | BC62_RS24310 | -
NTD10: 5-Nucleotidase (XMP) | H2O + Xanthosine 5-phosphate -> phosphate + xanthosine | cytosol | 3.1.3.5 | BC62_RS24295 | -
XTSNH: Xanthosine hydrolase | H2O + xanthosine -> D-ribose + Xanthine | cytosol | 3.2.2.8 | BC62_RS01170 or BC62_RS16000 | -